Organism: Bos taurus
Category: Metabolite Pathway / Metabolic
Propagated by homology from SMP0032305

## Summary
A triglyceride (TG, triacylglycerol, TAG, or triacylglyceride) is an ester derived from glycerol and three fatty acids. Triglycerides are the main constituents of body fat in humans and other animals, as well as vegetable fat. They are also present in the blood to enable the bidirectional transference of adipose fat and blood glucose from the liver, and are a major component of human skin oils. (Wikipedia) De novo biosynthesis of triglycerides is also known as the phosphatidic acid pathway, and it is mainly associated with the liver and adipose tissue. All membrane-localized enzymes are coloured dark green in the image. First, dihydroxyacetone phosphate (or glycerone phosphate) from glycolysis is used by the cytosolic enzyme glycerol-3-phosphate dehydrogenase [NAD(+)] to synthesize sn-glycerol 3-phosphate. Second, the mitochondrial outer membrane enzyme glycerol-3-phosphate acyltransferase esterifies an acyl-group to the sn-1 position of sn-glycerol 3-phosphate to form 1-acyl-sn-glycerol 3-phosphate (lysophosphatidic acid or LPA). The next three steps are localized to the endoplasmic reticulum membrane. The enzyme 1-acyl-sn-glycerol-3-phosphate acyltransferase converts LPA into phosphatidic acid (1,2-diacyl-sn-glycerol 3-phosphate) by esterifying an acyl-group to the sn-2 position of the glycerol backbone. Next, magnesium-dependent phosphatidate phosphatase catalyzes the conversion of phosphatidic acid into diacylglycerol. Last, the enzyme diacylglycerol O-acyltransferase synthesizes triacylglycerol from diacylglycerol and a fatty acyl-CoA.

## Reactions among these elements
1. Dihydroxyacetone phosphate + NADH => Glycerol 3-phosphate + NAD; catalysed by Glycerol-3-phosphate dehydrogenase [NAD(+)], cytoplasmic (GPD1)
2. Decanoyl-CoA + Glycerol 3-phosphate => Coenzyme A + LysoPA(10:0/0:0); catalysed by Glycerol-3-phosphate acyltransferase (GNPAT), glycerol-3-phosphate acyltransferase
3. LysoPA(10:0/0:0) + Isoeicosanoyl-CoA => Coenzyme A + PA(10:0/i-20:0); catalysed by 1-Acyl-sn-glycerol-3-phosphate acyltransferase (AGPAT1)
4. PA(10:0/i-20:0) + Water => DG(10:0/i-20:0/0:0) + Phosphate; catalysed by Phosphatidate phosphatase
5. DG(10:0/i-20:0/0:0) + Octanoyl-CoA => TG(10:0/i-20:0/8:0) + Coenzyme A; catalysed by Diacylglycerol O-acyltransferase

## Proteins
Glycerol-3-phosphate dehydrogenase [NAD(+)], cytoplasmic (GPD1, Q5EA88)

## Metabolites
Coenzyme A; Decanoyl-CoA; DG(10:0/i-20:0/0:0); Dihydroxyacetone phosphate; Glycerol 3-phosphate; Hydrogen Ion; Isoeicosanoyl-CoA; LysoPA(10:0/0:0); NAD; NADH; Octanoyl-CoA; PA(10:0/i-20:0); Phosphate; TG(10:0/i-20:0/8:0); Water

## References
PMID 16305752, PMID 16276094, PMID 11860120, PMID 19393038, PMID 11827942, PMID 12077321

Pathway: De Novo Triacylglycerol Biosynthesis TG(10:0/i-20:0/8:0) (SMP0158997)